One subsystem of AGORA2 Bacteroides xylanolyticus DSM 3808, a genome-scale metabolic model of Bacteroides xylanolyticus DSM 3808, version 2.01: 17 reactions and 23 genes.

1. Hexosaminidase, EC 3.2.1.52
   N,N-diacetylchitobiose + Water <=> 2 N-acetyl-D-glucosamine  (cytosol)
   Genes: BXY41_RS08000 or BXY41_RS17735

2. N-Acetylglucosamine 2-Epimerase, EC 5.1.3.8
   N-acetyl-D-glucosamine <=> N-acetyl-D-mannosamine  (cytosol)
   Genes: BXY41_RS03795

3. N-acetylneuraminate synthase, EC 2.5.1.56, 4.1.3.19
   N-acetyl-D-mannosamine + Water + Phosphoenolpyruvate => N-acetylneuraminate + hydrogenphosphate  (cytosol)
   Genes: BXY41_RS08515

4. N-Acetylneuraminate lyase, EC 4.1.3.3
   N-acetylneuraminate => N-acetyl-D-mannosamine + Pyruvate  (cytosol)
   Genes: BXY41_RS00905

5. UDP-N-acetyl-D-glucosamine 2-epimerase (Hydrolysis), EC 3.2.1.183, 5.1.3.14, 5.1.3.7
   Water + UDP-N-acetyl-alpha-D-glucosamine(2-) <=> N-acetyl-D-mannosamine + proton + UDP  (cytosol)
   Genes: BXY41_RS08520 or BXY41_RS07115 or BXY41_RS02595

6. CMP Sialic Acid Synthase, EC 2.7.7.43
   N-acetylneuraminate + CTP => CMP-N-acetyl-beta-neuraminate(2-) + Diphosphate  (cytosol)
   Genes: BXY41_RS08525

7. N-acetylmannosamine 6-phosphate epimerase, EC 5.1.3.9
   N-acetyl-D-mannosamine 6-phosphate(2-) <=> N-acetyl-D-glucosamine 6-phosphate(2-)  (cytosol)
   Genes: BXY41_RS24295

8. N-Acetylglucosamine-6-Phosphate Deacetylase, EC 3.5.1.25
   N-acetyl-D-glucosamine 6-phosphate(2-) + Water => Acetate + D-Glucosamine 6-phosphate  (cytosol)
   Genes: BXY41_RS19720 or BXY41_RS15115

9. Glucosamine-6-Phosphate Deaminase, EC 3.5.99.6
   D-Glucosamine 6-phosphate + Water => D-Fructose 6-phosphate + Ammonium  (cytosol)
   Genes: BXY41_RS25390

10. Glutamine-Fructose-6-Phosphate Transaminase, EC 2.6.1.16
   D-Fructose 6-phosphate + L-glutamine => D-Glucosamine 6-phosphate + L-glutamate  (cytosol)
   Genes: BXY41_RS13685

11. CDPglucose 4,6-hydro-lyase, EC 4.2.1.45
   CDPglucose => CDP-4-dehydro-6-deoxy-D-glucose + Water  (cytosol)
   Genes: BXY41_RS22265

12. UDP-N-Acetylglucosamine Diphosphorylase, EC 2.7.7.23
   N-Acetyl-D-glucosamine 1-phosphate + proton + UTP => Diphosphate + UDP-N-acetyl-alpha-D-glucosamine(2-)  (cytosol)
   Genes: BXY41_RS07075 and unknown gene

13. UDP-N-acetylglucosamine 2-epimerase, EC 5.1.3.14
   UDP-N-acetyl-alpha-D-glucosamine(2-) <=> UDP-N-acetyl-D-mannosamine  (cytosol)
   Genes: BXY41_RS02595 or BXY41_RS07115 or BXY41_RS08520

14. UDP-N-Acetylglucosamine 4-Epimerase, EC 5.1.3.7
   UDP-N-acetyl-alpha-D-glucosamine(2-) <=> UDP-N-acetyl-D-galactosamine(2-)  (cytosol)
   Genes: BXY41_RS12685 or BXY41_RS06770 or BXY41_RS08495 or BXY41_RS03100

15. UDP-N-acetylglucosamine acyltransferase, EC 2.3.1.129
   (R)-3-Hydroxytetradecanoyl-[acyl-carrier protein] + UDP-N-acetyl-alpha-D-glucosamine(2-) <=> acyl carrier protein + UDP-3-O-(3-hydroxytetradecanoyl)-N-acetylglucosamine  (cytosol)

16. UDP-N-acetylglucosamine 1-carboxyvinyltransferase (EC 2.5.1.7)
   Phosphoenolpyruvate + UDP-N-acetyl-alpha-D-glucosamine(2-) <=> hydrogenphosphate + UDP-N-acetyl-3-O-(1-carboxyvinyl)-D-glucosamine  (cytosol)
   Genes: BXY41_RS18995 or BXY41_RS01405

17. UDPgalactopyranose mutase, EC 5.4.99.9
   UDP-D-galactose(2-) => UDP-D-galacto-1,4-furanose  (cytosol)
   Genes: BXY41_RS02640

Genes: BXY41_RS03795, BXY41_RS08515, BXY41_RS00905, BXY41_RS19720, BXY41_RS15115, BXY41_RS08000, BXY41_RS17735, BXY41_RS24295, BXY41_RS22265, BXY41_RS08525, BXY41_RS25390, BXY41_RS13685, BXY41_RS02595, BXY41_RS07115, BXY41_RS08520, BXY41_RS12685, BXY41_RS06770, BXY41_RS08495, BXY41_RS03100, BXY41_RS18995, BXY41_RS01405, BXY41_RS07075, BXY41_RS02640

Subsystem: Aminosugar metabolism